One subsystem of Path2Models BMID000000141206, a genome-scale metabolic model of Bacillus subtilis subsp. spizizenii (strain ATCC 23059 / NRRL B-14472 / W23): 1 reaction and 3 genes.
The model assigns no subsystems; reactions are grouped by the KEGG pathway of their KEGG reaction, so a group may be only a fragment of its pathway. Arrows are two-way because the pipeline did not curate directions.

- sedoheptulose 7-phosphate(2-) + 1-deoxy-1-imino-D-erythrose 4-phosphate <-> 3-amino-3-deoxy-D-fructose 6-phosphate + D-ribose 5-phosphate in the intracellular. sedoheptulose-7-phosphate:D-glyceraldehyde-3-phosphate glycolaldehydetransferase (EC 2.2.1.-, 2.2.1.1), encoded by BSUW23_09195 or BSUW23_12925 or BSUW23_12930.

Genes: BSUW23_09195, BSUW23_12925, BSUW23_12930

Subsystem: Biosynthesis of ansamycins